A KEGG organism pathway
Organism: Bradyrhizobium genosp. L (Prokaryotes > Bacteria > Alphaproteobacteria > Bradyrhizobium)
Genes are placed on KEGG's reference pathway by orthology. The organism may not use every step.

[Reactions]
- Dolichyl phosphate D-mannose + [Protein]-L-serine <=> Dolichyl phosphate + G13027 (R07620, EC 2.4.1.109). Catalysed by dolichyl-phosphate-mannose-protein mannosyltransferase: IC762_08325.

Name of this pathway: Other types of O-glycan biosynthesis - Bradyrhizobium genosp. L
KEGG pathway bgk00514
Class: Metabolism > Glycan biosynthesis and metabolism
